Cardiolipin Biosynthesis CL(i-14:0/i-16:0/a-17:0/a-17:0)[rac] (SMP0447404)

Organism: Homo sapiens
Category: Metabolite Pathway / Metabolic

Summary:
Cardiolipin (CL) is an important component of the inner mitochondrial membrane where it constitutes about 20% of the total lipid composition. It is essential for the optimal function of numerous enzymes that are involved in mitochondrial energy metabolism (Wikipedia). Cardiolipin biosynthesis occurs mainly in the mitochondria, but there also exists an alternative synthesis route for CDP-diacylglycerol that takes place in the endoplasmic reticulum. This second route may supplement this pathway. All membrane-localized enzymes are coloured dark green in the image. First, dihydroxyacetone phosphate (or glycerone phosphate) from glycolysis is used by the cytosolic enzyme glycerol-3-phosphate dehydrogenase [NAD(+)] to synthesize sn-glycerol 3-phosphate. Second, the mitochondrial outer membrane enzyme glycerol-3-phosphate acyltransferase esterifies an acyl-group to the sn-1 position of sn-glycerol 3-phosphate to form 1-acyl-sn-glycerol 3-phosphate (lysophosphatidic acid or LPA). Third, the enzyme 1-acyl-sn-glycerol-3-phosphate acyltransferase converts LPA into phosphatidic acid (PA or 1,2-diacyl-sn-glycerol 3-phosphate) by esterifying an acyl-group to the sn-2 position of the glycerol backbone. PA is then transferred to the inner mitochondrial membrane to continue cardiolipin synthesis. Fourth, magnesium-dependent phosphatidate cytidylyltransferase catalyzes the conversion of PA into CDP-diacylglycerol. Fifth, CDP-diacylglycerol--glycerol-3-phosphate 3-phosphatidyltransferase synthesizes phosphatidylglycerophosphate (PGP). Sixth, phosphatidylglycerophosphatase and protein-tyrosine phosphatase dephosphorylates PGP to form phosphatidylglycerol (PG). Last, cardiolipin synthase catalyzes the synthesis of cardiolipin by transferring a phosphatidyl group from a second CDP-diacylglycerol to PG. It requires a divalent metal cation cofactor.

References:
PMID 16678169, PMID 21173190, PMID 22409430, PMID 18238778, PMID 16460752, PMID 24549054, PMID 7772607, PMID 14702039, PMID 17974005